De Novo Triacylglycerol Biosynthesis TG(16:1(9Z)/22:5(4Z,7Z,10Z,13Z,16Z)/20:3(5Z,8Z,11Z)) (SMP0021536, PW022411)

Organism: Homo sapiens
Category: Metabolic

Summary:
A triglyceride (TG, triacylglycerol, TAG, or triacylglyceride) is an ester derived from glycerol and three fatty acids. Triglycerides are the main constituents of body fat in humans and other animals, as well as vegetable fat. They are also present in the blood to enable the bidirectional transference of adipose fat and blood glucose from the liver, and are a major component of human skin oils. (Wikipedia) De novo biosynthesis of triglycerides is also known as the phosphatidic acid pathway, and it is mainly associated with the liver and adipose tissue. All membrane-localized enzymes are coloured dark green in the image. First, dihydroxyacetone phosphate (or glycerone phosphate) from glycolysis is used by the cytosolic enzyme glycerol-3-phosphate dehydrogenase [NAD(+)] to synthesize sn-glycerol 3-phosphate. Second, the mitochondrial outer membrane enzyme glycerol-3-phosphate acyltransferase esterifies an acyl-group to the sn-1 position of sn-glycerol 3-phosphate to form 1-acyl-sn-glycerol 3-phosphate (lysophosphatidic acid or LPA). The next three steps are localized to the endoplasmic reticulum membrane. The enzyme 1-acyl-sn-glycerol-3-phosphate acyltransferase converts LPA into phosphatidic acid (1,2-diacyl-sn-glycerol 3-phosphate) by esterifying an acyl-group to the sn-2 position of the glycerol backbone. Next, magnesium-dependent phosphatidate phosphatase catalyzes the conversion of phosphatidic acid into diacylglycerol. Last, the enzyme diacylglycerol O-acyltransferase synthesizes triacylglycerol from diacylglycerol and a fatty acyl-CoA.

Proteins:
Glycerol-3-phosphate acyltransferase 1, mitochondrial (GPAM, Q9HCL2); Glycerol-3-phosphate dehydrogenase [NAD(+)], cytoplasmic (GPD1, P21695); 1-acyl-sn-glycerol-3-phosphate acyltransferase alpha (AGPAT1, Q99943); Diacylglycerol O-acyltransferase 1 (DGAT1, O75907); Phosphatidate phosphatase LPIN1 (LPIN1, Q14693)

Metabolites:
Coenzyme A; DG(16:1(9Z)/22:5(4Z,7Z,10Z,13Z,16Z)/0:0); Dihydroxyacetone phosphate; Glycerol 3-phosphate; Hydrogen Ion; LPA(16:1(9Z)/0:0); Meadoyl-CoA; NAD; NADH; Osbondoyl-CoA; PA(16:1(9Z)/22:5(4Z,7Z,10Z,13Z,16Z)); Palmitoleyl-CoA; Phosphate; TG(16:1(9Z)/22:5(4Z,7Z,10Z,13Z,16Z)/20:3(5Z,8Z,11Z)); Water

Steps:
1. NADH + Dihydroxyacetone phosphate + Hydrogen Ion => NAD + Glycerol 3-phosphate; catalyst: Glycerol-3-phosphate dehydrogenase [NAD(+)], cytoplasmic (GPD1)
2. Palmitoleyl-CoA + Glycerol 3-phosphate => Coenzyme A + LPA(16:1(9Z)/0:0); catalyst: Glycerol-3-phosphate acyltransferase 1, mitochondrial (GPAM)
3. Osbondoyl-CoA + LPA(16:1(9Z)/0:0) => Coenzyme A + PA(16:1(9Z)/22:5(4Z,7Z,10Z,13Z,16Z)); catalyst: 1-acyl-sn-glycerol-3-phosphate acyltransferase alpha (AGPAT1)
4. PA(16:1(9Z)/22:5(4Z,7Z,10Z,13Z,16Z)) + Water => DG(16:1(9Z)/22:5(4Z,7Z,10Z,13Z,16Z)/0:0) + Phosphate; catalyst: Phosphatidate phosphatase LPIN1 (LPIN1)
5. DG(16:1(9Z)/22:5(4Z,7Z,10Z,13Z,16Z)/0:0) + Meadoyl-CoA => Coenzyme A + TG(16:1(9Z)/22:5(4Z,7Z,10Z,13Z,16Z)/20:3(5Z,8Z,11Z)); catalyst: Diacylglycerol O-acyltransferase 1 (DGAT1)

Linked pathways:
Glycolysis via Dihydroxyacetone phosphate

References:
PMID 18238778, PMID 21873652, PMID 16214399, PMID 8944226, PMID 24549054, PMID 7772607, PMID 14702039, PMID 17974005